Cardiolipin Biosynthesis CL(10:0/14:1(11Z)/18:1(11Z)/24:0) (SMP0003601, PW004399)

Organism: Saccharomyces cerevisiae
Category: Metabolite Pathway / Metabolic

Reactions:
1. Hydrogen Ion + Glycerone phosphate + NADPH => NADP + Glycerol 3-phosphate
2. (2E)-Hexadecenoyl-CoA + Glycerol 3-phosphate => Coenzyme A + 1-palmitoylglycerol 3-phosphate; catalysed by Glycerol-3-phosphate O-acyltransferase (GPT2, SCT1)
3. Palmityl-CoA + 1-palmitoylglycerol 3-phosphate => Coenzyme A + PA(10:0/14:1(11Z)); catalysed by oleoyl-CoA: lysophosphatidate acyltransferase (LOA1, ALE1, TGL4, SLC1, TGL5)
4. Transport: PA(10:0/14:1(11Z)) [Endoplasmic Reticulum] => PA(10:0/14:1(11Z)) [Mitochondrial Outer Membrane]; transporter: ERMES COMPLEX (MMM1, MDM12, MDM10, MDM34)
5. Transport: PA(10:0/14:1(11Z)) [Mitochondrial Outer Membrane] => PA(10:0/14:1(11Z)) [Inner Membrane]; transporter: Ups1/Mdm35p heterodimer (UPS1, MDM35)
6. Cytidine triphosphate + Hydrogen Ion + PA(10:0/14:1(11Z)) => CDP-DG(10:0/14:1(11Z)) + Pyrophosphate; catalysed by Phosphatidate cytidylyltransferase (CDS1, TAM41); EC 2.7.7.41
7. CDP-DG(10:0/14:1(11Z)) + Glycerol 3-phosphate => Cytidine monophosphate + PGP(16:0/16:0) + Hydrogen Ion; catalysed by CDP-diacylglycerol--glycerol-3-phosphate 3-phosphatidyltransferase (PGS1); EC 2.7.8.5
8. Water + PGP(16:0/16:0) => PG(16:0/16:0) + Phosphate; catalysed by Phosphatidylglycerophosphatase GEP4, mitochondrial (GEP4); EC 3.1.3.27
9. CDP-DG(18:1(11Z)/24:0) + PG(16:0/16:0) => Cytidine monophosphate + CL(10:0/14:1(11Z)/18:1(11Z)/24:0) + Hydrogen Ion; catalysed by Cardiolipin synthase (CMP-forming) (CRD1); EC 2.7.8.41
10. CL(10:0/14:1(11Z)/18:1(11Z)/24:0) => CL(10:0/14:1(11Z)/18:1(11Z)/24:0) (the change is not specified)
11. CL(10:0/14:1(11Z)/18:1(11Z)/24:0) => 1-MLCL(0:0/16:0/16:0/16:0); catalysed by lipase Cldp1 (CENPK1137D_3078)
12. 1-MLCL(0:0/16:0/16:0/16:0) => 2-MLCL(16:0/16:0/16:0/0:0)
13. 2-MLCL(16:0/16:0/16:0/0:0) => 2-MLCL(16:0/16:0/16:0/0:0) (the change is not specified)
14. 2-MLCL(16:0/16:0/16:0/0:0) => CL(10:0/14:1(11Z)/18:1(11Z)/24:0); catalysed by transacylase Taz1p (CENPK1137D_1833)

Proteins:
Glycerol-3-phosphate O-acyltransferase 2 (GPT2, P36148); Glycerol-3-phosphate O-acyltransferase 1 (SCT1, P32784); acyl-CoA:lyso-phospholipid acyltransferase (ALE1, Q08548); Probable 1-acyl-sn-glycerol-3-phosphate acyltransferase (SLC1, P33333); Lipase 4 (TGL4, P36165); Lysophosphatidic acid:oleoyl-CoA acyltransferase 1 (LOA1, Q06508); Lipase 5 (TGL5, Q12043); CDP-diacylglycerol--glycerol-3-phosphate 3-phosphatidyltransferase (PGS1, P25578); Phosphatidate cytidylyltransferase, mitochondrial (TAM41, P53230); Phosphatidylglycerophosphatase GEP4, mitochondrial (GEP4, P38812); Protein UPS1, mitochondrial (UPS1, Q05776); Mitochondrial distribution and morphology protein 34 (MDM34, P53083); Phosphatidate cytidylyltransferase (CDS1, P38221); Mitochondrial distribution and morphology protein 35 (MDM35, O60200); Maintenance of mitochondrial morphology protein 1 (MMM1, P41800); Mitochondrial distribution and morphology protein 10 (MDM10, P18409); Mitochondrial distribution and morphology protein 12 (MDM12, Q92328); Cardiolipin synthase (CMP-forming) (CRD1, Q07560); lipase Cldp1 (CENPK1137D_3078, N1P9W4); transacylase Taz1p (CENPK1137D_1833, N1NWI7)

Metabolites:
(2E)-Hexadecenoyl-CoA; 1-MLCL(0:0/16:0/16:0/16:0); 1-palmitoylglycerol 3-phosphate; 2-MLCL(16:0/16:0/16:0/0:0); CDP-DG(10:0/14:1(11Z)); CDP-DG(18:1(11Z)/24:0); CL(10:0/14:1(11Z)/18:1(11Z)/24:0); Coenzyme A; Cytidine monophosphate; Cytidine triphosphate; Glycerol 3-phosphate; Glycerone phosphate; Hydrogen Ion; NADP; NADPH; PA(10:0/14:1(11Z)); PG(16:0/16:0); PGP(16:0/16:0); Palmityl-CoA; Phosphate; Pyrophosphate; Water

Description:
The biosynthesis of cardiolipin (CL) begins in the endoplasmic reticulum. Glycerone phosphate interacts with an NADPH resulting in the release of NADP and glycerol 3-phosphate. Glycerol 3-phosphate reacts with glycerol-3-phosphate O-acyltransferase resulting in the release of 1-acyl-sn-glycerol 3-phosphate (lysophosphatidic acid or LysoPA). The resulting compound reacts with an acyl-CoA via lysophosphatidate acyltransferase, resulting in the release of a phosphatidic acid (PA or 1,2-diacyl-sn-glycerol 3-phosphate). Phosphatidic acid is transported to the mitochondrial outer membrane. Once in, it gets transported into the mitochondrial inner membrane. The phosphatidic acid reacts with cytidine triphosphate through a phosphatidate cytidyltransferase resulting in the release of a CDP-diacylglycerol (CDP-DG). The resulting compound reacts with a glycerol 3-phosphate through a CDP-diacylglycerol-glycerol-3-phosphate 3-phosphatidyltransferase resulting in the release of cytidine monophosphate and phosphatidylglycerophosphate (PGP). PGP reacts with phosphatidylglycerophosphatase GEP4 resulting in the release of phosphatidylglycerol (PG). PG reacts with a CDP-DG through a cardiolipin synthase resulting in the release of CL and cytidine monophosphate. Cardiolipin remodelling begins with the removal of an acyl chain to form 1-monolysocardiolipin (1-MLCL) via the lipase Cld1p. This is followed by the enzyme Taz1p transferring an acyl chain from a phospholipid (e.g. phosphatidylcholine) to reform cardiolipin.

References:
PMID 8196651, PMID 7961476, PMID 15210723, PMID 7476212, PMID 8789261, PMID 9169874, PMID 11544256, PMID 8196765, PMID 24374639, PMID 7608137, PMID 1332308, PMID 8972579, PMID 8203164